One subsystem of enterocyte_VMH_v3 (Anna-cell/mimeco), a genome-scale metabolic model of Homo sapiens: 12 reactions.
The model file names no subsystems; reactions are grouped by the subsystem or pathway that their identifiers have in BiGG, VMH, KEGG or MetaCyc, so a group may be only a fragment of its pathway.

1. binding of betaglucans with glycocholate in the intestinal lumen, reducing serum cholsterol levels.
   beta-glucans + glycocholate → beta glucan-glycocholate complex  (extracellular space)

2. binding of betaglucans with taurocholate in the intestinal lumen, reducing serum cholsterol levels.
   beta-glucans + taurocholic acid → beta glucan-taurocholic acid complex  (extracellular space)

3. binding of betaglucans with taurodeoxycholate in the intestinal lumen, reducing serum cholsterol levels.
   beta-glucans + Taurodeoxycholic acid → beta glucan-taurodeoxycholic acid complex  (extracellular space)

4. binding of guar gums with deoxyxholic acid in the intestinal lumen, reducing serum cholsterol levels.
   deoxycholic acid + gums → guar gum-deoxyxholic acid complex  (extracellular space)

5. binding of guar gums with glycocholate in the intestinal lumen, reducing serum cholsterol levels.
   glycocholate + gums → guar gum-glycocholate complex  (extracellular space)

6. binding of guar gums with taurocholate in the intestinal lumen, reducing serum cholsterol levels.
   taurocholic acid + gums → guar gum-taurocholic acid complex  (extracellular space)

7. binding of pectins with deoxycholic acid in the intestinal lumen, reducing serum cholsterol levels.
   H+ + deoxycholic acid + pectins → pectin-deoxycholic acid complex  (extracellular space)

8. binding of pectins with glycocholate in the intestinal lumen, reducing serum cholsterol levels.
   H+ + glycocholate + pectins → pectin-glycocholate complex  (extracellular space)

9. binding of pectins with taurocholate in the intestinal lumen, reducing serum cholsterol levels.
   H+ + taurocholic acid + pectins → pectin-taurocholic acid complex  (extracellular space)

10. binding of psyllium with glycocholate in the intestinal lumen, reducing serum cholsterol levels.
   glycocholate + psyllium → psillium-glycocholic acid complex  (extracellular space)

11. binding of psyllium with taurocholate in the intestinal lumen, reducing serum cholsterol levels.
   taurocholic acid + psyllium → psyllium-taurocholic acid complex  (extracellular space)

12. binding of psyllium with taurodeoxycholate in the intestinal lumen, reducing serum cholsterol levels.
   Taurodeoxycholic acid + psyllium → psyllium-taurodeoxycholic acid complex  (extracellular space)

Subsystem: Dietary fiber binding